AGORA2 Helicobacter pylori Hp A 16: Propanoate metabolism
Organism: Helicobacter pylori Hp A 16
6 reactions and 9 genes.
Reactions are grouped by the subsystem they have in other AGORA2 strains.

1. (S)-Methylmalonyl-CoA hydrolase (MMCOAH)
   Water + (S)-methylmalonyl-CoA(5-) <-> Methylmalonate + Coenzyme A + proton  (cytoplasm)
   Genes: AYS11_RS05100
   MetaNetX MNXR84987

2. 3-Oxopropanoate:NADP+ oxidoreductase (decarboxylating, CoA-acetylating) (MMSAD5)
   Coenzyme A + 3-oxopropanoate + Nicotinamide adenine dinucleotide phosphate <-> proton + Malonyl-CoA + Nicotinamide adenine dinucleotide phosphate - reduced  (cytoplasm)
   Genes: AYS11_RS06330 or WP_000860883.1
   MetaNetX MNXR8994

3. Malonyl CoA pyruvate carboxytransferase (MALCOAPYRCT)
   Malonyl-CoA + Pyruvate <-> Acetyl-CoA + Oxaloacetate  (cytoplasm)
   Genes: WP_001124544.1 or AYS11_RS02195
   MetaNetX MNXR14578

4. S 2 Methyl 3 oxopropanoyl CoA pyruvate carboxyltransferase (PYRCT)
   (S)-methylmalonyl-CoA(5-) + Pyruvate <-> Oxaloacetate + Propanoyl-CoA  (cytoplasm)
   Genes: WP_001124544.1 or AYS11_RS02195
   MetaNetX MNXR84576

5. Phosphate acetyltransferase (PTA2), EC 2.3.1.8
   hydrogenphosphate + Propanoyl-CoA -> Coenzyme A + Propanoyl phosphate  (cytoplasm)
   Genes: AYS11_RS05395 or WP_001191475.1
   MetaNetX MNXR4501

6. Propionate kinase (PPAKr), EC 2.7.2.1
   ADP + Propanoyl phosphate <-> ATP + Propionate  (cytoplasm)
   Genes: AYS11_RS05390 or WP_000404821.1
   MetaNetX MNXR4375